SRR9274838.asm1 (Gibbons-Lab/2021_microbiome_course_data): Murein Recycling
Organism: an organism or community that the file does not name
30 reactions and 15 genes.
The model file names no subsystems; reactions are grouped by the subsystem or pathway that their identifiers have in BiGG, VMH, KEGG or MetaCyc, so a group may be only a fragment of its pathway.

reaction | equation | compartment | EC | gene rule | PMID
D-alanine-D-alanine dipeptidase | D-Alanyl-D-alanine + H2O => 2 D-Alanine | cytosol | 3.4.13.22 | k141_201_87 | -
L-alanyl-gamma-L-glutamate peptidase | L-alanine-L-glutamate + H2O => L-Alanine + L-Glutamate | cytosol | 3.4.13.18 | k141_134_32 or k141_150_245 | -
Murein D,D-endopeptidase (murein5px4p) (periplasm) | H2O + Two disacharide linked murein units, pentapeptide crosslinked tetrapeptide (A2pm->D-ala) (middle of chain) => Two linked disacharide pentapeptide and tetrapeptide murein units (uncrosslinked, middle of chain) | periplasm | - | k141_150_228 or k141_203_4 | -
Murein D,D-endopeptidase (murein4px4px4p) (periplasm) | H2O + Three disacharide linked murein units (tetrapeptide crosslinked tetrapeptide (A2pm->D-ala) & tetrapeptide corsslinked tetrapeptide (A2pm->D-ala)) (middle of chain) => Three disacharide linked murein units (tetrapeptide crosslinked tetrapeptide (A2pm->D-ala), one uncrosslinked tetrapaptide) (middle of chain) | periplasm | - | k141_150_228 or k141_203_4 | -
Murein lytic transglycosylase (murein4px4p4p) (periplasm) | Three disacharide linked murein units (tetrapeptide crosslinked tetrapeptide (A2pm->D-ala), one uncrosslinked tetrapaptide) (middle of chain) => N-Acetyl-D-glucosamine(anhydrous)N-Acetylmuramyl-tetrapeptide + Two disacharide linked murein units, tetrapeptide corsslinked tetrapeptide (A2pm->D-ala) (middle of chain) | periplasm | - | k141_110_34 or k141_12_65 or k141_134_17 or k141_150_231 | -
N-Acetyl-D-glucosamine(anhydrous)N-Acetylmuramyl-tetrapeptide amidase (periplasm) | N-Acetyl-D-glucosamine(anhydrous)N-Acetylmuramyl-tetrapeptide + H2O => L-alanine-D-glutamate-meso-2,6-diaminoheptanedioate-D-alanine + N-Acetyl-D-glucosamine(anhydrous)N-Acetylmuramic acid | periplasm | - | k141_233_61 | -
Tetrapeptide L,D-carboxypeptidase (periplasm) | L-alanine-D-glutamate-meso-2,6-diaminoheptanedioate-D-alanine + H2O => L-alanine-D-glutamate-meso-2,6-diaminoheptanedioate + D-Alanine | periplasm | - | k141_203_4 | -
Tripeptide (LalaDgluMdap) transport via ABC system (periplasm) | L-alanine-D-glutamate-meso-2,6-diaminoheptanedioate [periplasm] + ATP [cytosol] + H2O [cytosol] => L-alanine-D-glutamate-meso-2,6-diaminoheptanedioate [cytosol] + ADP [cytosol] + H+ [cytosol] + Phosphate [cytosol] | several | - | - | -
UDP-N-acetylmuramate:L-alanyl-gamma-D-glutamyl-meso-diaminopimelate ligase | L-alanine-D-glutamate-meso-2,6-diaminoheptanedioate + ATP + UDP-N-acetylmuramate => ADP + H+ + Phosphate + UDP-N-acetylmuramoyl-L-alanyl-D-gamma-glutamyl-meso-2,6-diaminopimelate | cytosol | - | k141_80_64 | -
GlcNAc-anhMurNAc transport in via proton symport (periplasm) | N-Acetyl-D-glucosamine(anhydrous)N-Acetylmuramic acid [periplasm] + H+ [periplasm] => N-Acetyl-D-glucosamine(anhydrous)N-Acetylmuramic acid [cytosol] + H+ [cytosol] | several | - | k141_179_11 | -
N-Acetyl-D-glucosamine(anhydrous)N-Acetylmuramyl beta -1,4-N-acetylglucosaminidase | N-Acetyl-D-glucosamine(anhydrous)N-Acetylmuramic acid + H2O => N-Acetyl-D-glucosamine + 1,6-anhydrous-N-Acetylmuramate | cytosol | - | - | -
N-acetylglucosamine kinase | N-Acetyl-D-glucosamine + ATP => N-Acetyl-D-glucosamine 6-phosphate + ADP + H+ | cytosol | 2.7.1.59 | - | -
1,6-anhydrous-N-Acetylmuramate kinase | 1,6-anhydrous-N-Acetylmuramate + ATP + H2O => N-acetylmuramate 6-phosphate + ADP + H+ | cytosol | - | - | -
N-Acetyl-D-glucosamine(anhydrous)N-Acetylmuramyl-tetrapeptide L,D-carboxypeptidase (periplasmic) | N-Acetyl-D-glucosamine(anhydrous)N-Acetylmuramyl-tetrapeptide + H2O => D-Alanine + N-Acetyl-D-glucosamine(anhydrous)N-Acetylmuramyl-tripeptide | periplasm | - | k141_203_4 | -
N-Acetyl-D-glucosamine(anhydrous)N-Acetylmuramyl-tripeptide amidase (periplasm) | N-Acetyl-D-glucosamine(anhydrous)N-Acetylmuramyl-tripeptide + H2O => L-alanine-D-glutamate-meso-2,6-diaminoheptanedioate + N-Acetyl-D-glucosamine(anhydrous)N-Acetylmuramic acid | periplasm | - | k141_233_61 | -
GlcNAc-anhMurNAc tripeptide transport in via proton symport (periplasm) | N-Acetyl-D-glucosamine(anhydrous)N-Acetylmuramyl-tripeptide [periplasm] + H+ [periplasm] => N-Acetyl-D-glucosamine(anhydrous)N-Acetylmuramyl-tripeptide [cytosol] + H+ [cytosol] | several | - | k141_179_11 | -
N-Acetyl-D-glucosamine(anhydrous)N-Acetylmuramyl-tripeptide amidase | N-Acetyl-D-glucosamine(anhydrous)N-Acetylmuramyl-tripeptide + H2O => L-alanine-D-glutamate-meso-2,6-diaminoheptanedioate + N-Acetyl-D-glucosamine(anhydrous)N-Acetylmuramic acid | cytosol | - | k141_233_61 | -
N-Acetyl-D-glucosamine(anhydrous)N-Acetylmuramyl-tripeptide beta -1,4-N-acetylglucosaminidase | N-Acetyl-D-glucosamine(anhydrous)N-Acetylmuramyl-tripeptide + H2O => N-Acetyl-D-glucosamine + 1,6-anhydrous-N-Acetylmuramyl-tripeptide | cytosol | - | - | -
Anhydrous-N-Acetylmuramyl-tripeptide amidase | 1,6-anhydrous-N-Acetylmuramyl-tripeptide + H2O => L-alanine-D-glutamate-meso-2,6-diaminoheptanedioate + 1,6-anhydrous-N-Acetylmuramate | cytosol | - | k141_233_61 | -
GlcNAc-anhMurNAc tetrapeptide transport in via proton symport (periplasm) | N-Acetyl-D-glucosamine(anhydrous)N-Acetylmuramyl-tetrapeptide [periplasm] + H+ [periplasm] => N-Acetyl-D-glucosamine(anhydrous)N-Acetylmuramyl-tetrapeptide [cytosol] + H+ [cytosol] | several | - | k141_179_11 | -
N-Acetyl-D-glucosamine(anhydrous)N-Acetylmuramyl-tetrapeptide amidase | N-Acetyl-D-glucosamine(anhydrous)N-Acetylmuramyl-tetrapeptide + H2O => L-alanine-D-glutamate-meso-2,6-diaminoheptanedioate-D-alanine + N-Acetyl-D-glucosamine(anhydrous)N-Acetylmuramic acid | cytosol | - | k141_233_61 | -
UDP-N-acetylmuramate:L-alanyl-gamma-D-glutamyl-meso-diaminopimelate-D-alanine ligase | L-alanine-D-glutamate-meso-2,6-diaminoheptanedioate-D-alanine + ATP + UDP-N-acetylmuramate => ADP + H+ + Phosphate + UDP-N-acetylmuramoyl-L-alanyl-D-gamma-glutamyl-meso-2,6-diaminopimelate-D-alanine | cytosol | - | k141_80_64 | -
UDP-N-acetylmuramoyl-L-alanyl-D-gamma-glutamyl-meso-2,6-diaminopimelate-D-alanine L,D-carboxypeptidase | H2O + UDP-N-acetylmuramoyl-L-alanyl-D-gamma-glutamyl-meso-2,6-diaminopimelate-D-alanine => D-Alanine + UDP-N-acetylmuramoyl-L-alanyl-D-gamma-glutamyl-meso-2,6-diaminopimelate | cytosol | - | - | -
N-Acetyl-D-glucosamine(anhydrous)N-Acetylmuramyl-tetrapeptide beta -1,4-N-acetylglucosaminidase | N-Acetyl-D-glucosamine(anhydrous)N-Acetylmuramyl-tetrapeptide + H2O => N-Acetyl-D-glucosamine + 1,6-anhydrous-N-Acetylmuramyl-tetrapeptide | cytosol | - | - | -
Anhydrous-N-Acetylmuramyl-tetrapeptide amidase | 1,6-anhydrous-N-Acetylmuramyl-tetrapeptide + H2O => L-alanine-D-glutamate-meso-2,6-diaminoheptanedioate-D-alanine + 1,6-anhydrous-N-Acetylmuramate | cytosol | - | k141_233_61 | -
Murein D,D-endopeptidase (murein4px4p) (periplasm) | H2O + Two disacharide linked murein units, tetrapeptide corsslinked tetrapeptide (A2pm->D-ala) (middle of chain) => Two linked disacharide tetrapeptide murein units (uncrosslinked, middle of chain) | periplasm | - | k141_150_228 or k141_203_4 | -
Murein lytic transglycosylase (murein4p4p) (periplasm) | Two linked disacharide tetrapeptide murein units (uncrosslinked, middle of chain) => 2 N-Acetyl-D-glucosamine(anhydrous)N-Acetylmuramyl-tetrapeptide | periplasm | - | k141_110_34 or k141_12_65 or k141_134_17 or k141_150_231 | -
Murein L,D-endopeptidase (murein5px3p) (periplasm) | H2O + Two disacharide linked murein units, pentapeptide corsslinked tripeptide (A2pm->A2pm) (middle of chain) => Two linked disacharide pentapeptide and tripeptide murein units (uncrosslinked, middle of chain) | periplasm | - | k141_113_15 or k141_150_228 or k141_204_8 or k141_69_86 | -
Murein lytic transglycosylase (murein4p3p) (periplasm) | Two linked disacharide tetrapeptide and tripeptide murein units (uncrosslinked, middle of chain) => N-Acetyl-D-glucosamine(anhydrous)N-Acetylmuramyl-tripeptide + N-Acetyl-D-glucosamine(anhydrous)N-Acetylmuramyl-tetrapeptide | periplasm | - | k141_110_34 or k141_12_65 or k141_134_17 or k141_150_231 | -
Murein lytic transglycosylase (murein3p3p) (periplasm) | Two linked disacharide tripeptide murein units (uncrosslinked, middle of chain) => 2 N-Acetyl-D-glucosamine(anhydrous)N-Acetylmuramyl-tripeptide | periplasm | - | k141_110_34 or k141_12_65 or k141_134_17 or k141_150_231 | -

Genes: k141_203_4, k141_233_61, k141_179_11, k141_201_87, k141_134_32, k141_150_245, k141_150_228, k141_113_15, k141_204_8, k141_69_86, k141_110_34, k141_12_65, k141_134_17, k141_150_231, k141_80_64